Reactions with no subsystem in Brucella suis (strain ATCC 23445 / NCTC 10510) (part 5 of 5)
Subsystem of Path2Models BMID000000141542, a genome-scale metabolic model of Brucella suis (strain ATCC 23445 / NCTC 10510). It holds 697 reactions and 426 genes.

551. MNXR32575_i, EC 4.2.1.75
   H2O + uroporphyrinogen III(8-) <=> hydroxymethylbilane  (intracellular)
   Genes: MetaCyc_GJIC_1717_MONOMER

552. R07641, EC 6.3.4.16, 6.3.5.5
   2 H(+) + carbamoyl phosphate(2-) + 2 ADP + phosphate <=> NH4(+) + 2 ATP + bicarbonate  (intracellular)
   Genes: MetaCyc_GJIC_1529_MONOMER or MetaCyc_GJIC_1535_MONOMER

553. MNXR26467_i, EC 1.7.3.3
   H(+) + urate + H2O + dioxygen <=> 5-hydroxyisouric acid + hydrogen peroxide  (intracellular)

554. MNXR5286_i, EC 2.1.1.107
   H(+) + 2 S-adenosyl-L-homocysteine + precorrin-2(7-) <=> 2 S-adenosyl-L-methionine + uroporphyrinogen III(8-)  (intracellular)
   Genes: MetaCyc_GJIC_1865_MONOMER

555. MNXR57541_i, EC 2.1.1.221
   H(+) + S-adenosyl-L-homocysteine + N1-methylguanine9 in tRNA <=> guanine9 in tRNA + S-adenosyl-L-methionine  (intracellular)
   Genes: MetaCyc_GJIC_1745_MONOMER

556. MNXR57540_i, EC 2.1.1.228
   H(+) + S-adenosyl-L-homocysteine + N1-methylguanine37 in tRNA <=> guanine37 in tRNA + S-adenosyl-L-methionine  (intracellular)
   Genes: MetaCyc_GJIC_1745_MONOMER

557. MNXR1632_i, EC 2.1.1.64
   H(+) + S-adenosyl-L-homocysteine + ubiquinol-8 <=> S-adenosyl-L-methionine + 3-demethylubiquinol-8  (intracellular)
   Genes: MetaCyc_GJIC_1704_MONOMER

558. MNXR19361_i, EC 2.1.1.77
   H(+) + S-adenosyl-L-homocysteine + a protein L-β-isoaspartate α-methyl ester <=> S-adenosyl-L-methionine + a [protein]-L-β-isoaspartate  (intracellular)
   Genes: MetaCyc_GJIC_917_MONOMER or MetaCyc_GJIC_975_MONOMER

559. MNXR710_i, EC 2.1.1.163
   H(+) + S-adenosyl-L-homocysteine + menaquinol-8 <=> S-adenosyl-L-methionine + 2-demethylmenaquinol-8  (intracellular)
   Genes: MetaCyc_GJIC_3064_MONOMER

560. MNXR64198_i
   thioredoxin <=> thioredoxin disulfide + 2 e(-)  (intracellular)

561. MNXR22505_i, EC 4.3.2.1
   L-canavanine + fumarate(2-) <=> canavaninosuccinate  (intracellular)
   Genes: MetaCyc_GJIC_1812_MONOMER

562. MNXR64188_i, EC 6.2.1.4
   H(+) + CoA + succinate(2-) + GTP <=> GDP(2-) + phosphate + succinyl-CoA  (intracellular)
   Genes: MetaCyc_GJIC_1756_MONOMER or MetaCyc_GJIC_1757_MONOMER

563. MNXR63988_i, EC 1.17.4.-
   H2O + dGDP + an oxidized NrdH glutaredoxin-like protein <=> GDP(2-) + a reduced NrdH glutaredoxin-like protein  (intracellular)

564. MNXR62119_i, EC 1.17.4.-
   CDP + an oxidized NrdH glutaredoxin-like protein <=> H2O + dCDP + a reduced NrdH glutaredoxin-like protein  (intracellular)

565. MNXR63986_i, EC 1.17.4.-
   UDP + a reduced NrdH glutaredoxin-like protein <=> H2O + dUDP + an oxidized NrdH glutaredoxin-like protein  (intracellular)

566. MNXR63987_i, EC 1.17.4.-
   H2O + dADP + an oxidized NrdH glutaredoxin-like protein <=> ADP + a reduced NrdH glutaredoxin-like protein  (intracellular)

567. Itaconate:CoA ligase (GDP-forming), EC 6.2.1.4
   H(+) + CoA + itaconate(2-) + GTP <=> itaconyl-CoA(5-) + GDP(2-) + phosphate  (intracellular)
   Genes: MetaCyc_GJIC_1756_MONOMER or MetaCyc_GJIC_1757_MONOMER

568. MNXR22346_i, EC 3.1.2.-
   H2O + 3-[(3aS,4S,5R,7aS)-5-hydroxy-7a-methyl-1-oxo-octahydro-1H-inden-4-yl]-3-oxopropanoyl-CoA <=> H(+) + 3-[(3aS,4S,5R,7aS)-5-hydroxy-7a-methyl-1-oxo-octahydro-1H-indene-4-carboxylate + acetyl-CoA(4-)  (intracellular)

569. MNXR55229_i
   3 H(+) + acetyl-CoA(4-) + 3-hydroxyadipyl-CoA <=> CoA + 2-[(1R,6S)-1,6-dihydroxycyclohexa-2,4-dien-1-yl]acetyl-coA + 2 H2O  (intracellular)
   Genes: MetaCyc_GJIC_1878_MONOMER

570. MNXR63950_i, EC 2.3.1.16, 2.3.1.n11
   CoA + 3-oxo-5,6-dehydrosuberyl-CoA <=> acetyl-CoA(4-) + 2,3-dehydroadipyl-CoA  (intracellular)
   Genes: MetaCyc_GJIC_3251_MONOMER

571. MNXR63951_i, EC 4.2.1.17
   H2O + 2,3-dehydroadipyl-CoA <=> 3-hydroxyadipyl-CoA  (intracellular)
   Genes: MetaCyc_GJIC_2238_MONOMER or MetaCyc_GJIC_3086_MONOMER or MetaCyc_GJIC_17_MONOMER or MetaCyc_GJIC_434_MONOMER or MetaCyc_GJIC_1878_MONOMER or MetaCyc_GJIC_2013_MONOMER

572. acetyl-CoA:phosphinothricin N-acetyltransferase, EC 2.3.1.183
   H(+) + CoA + N-acetylphosphinatothricinate(2-) <=> acetyl-CoA(4-) + phosphinothricin(1-)  (intracellular)
   Genes: MetaCyc_GJIC_92_MONOMER

573. MNXR62625_i, EC 2.3.1.9
   CoA + β-ketovaleryl-CoA <=> acetyl-CoA(4-) + propanoyl-CoA  (intracellular)
   Genes: MetaCyc_GJIC_2459_MONOMER or MetaCyc_GJIC_2789_MONOMER or MetaCyc_GJIC_3251_MONOMER

574. MNXR62028_i, EC 2.3.1.9
   CoA + 2-methylacetoacetyl-CoA(4-) <=> acetyl-CoA(4-) + propanoyl-CoA  (intracellular)
   Genes: MetaCyc_GJIC_2459_MONOMER or MetaCyc_GJIC_2789_MONOMER or MetaCyc_GJIC_3251_MONOMER

575. MNXR61851_i, EC 2.3.1.9
   CoA + acetoacetyl-CoA <=> 2 acetyl-CoA(4-)  (intracellular)
   Genes: MetaCyc_GJIC_2459_MONOMER or MetaCyc_GJIC_2789_MONOMER or MetaCyc_GJIC_3251_MONOMER

576. MNXR61786_i, EC 3.4.21.89
   H2O + a peptide with a leader sequence <=> a leader sequence + a peptide  (intracellular)
   Genes: MetaCyc_GJIC_681_MONOMER

577. MNXR61807_i, EC 3.4.24.-, 3.4.24.55, 3.4.24.76, 3.4.24.77
   H2O + protein polypeptide chain <=> a peptide  (intracellular)
   Genes: MetaCyc_GJIC_592_MONOMER

578. MNXR61783_i, EC 3.4.21.83, 3.4.24.16, 3.4.24.70
   oligopeptide <=> a peptide  (intracellular)
   Genes: MetaCyc_GJIC_592_MONOMER

579. MNXR63920_i, EC 2.4.1.129
   H(+) + a peptidoglycan dimer (meso-diaminopimelate containing) + Undecaprenyl diphosphate <=> 2 N-acetylmuramoyl-L-alanyl-D-glutamyl-meso-2,6-diaminopimelyl-D-alanyl-D-alanine-diphosphoundecaprenyl-N-acetylglucosamine  (intracellular)
   Genes: MetaCyc_GJIC_3255_MONOMER

580. MNXR22557_i
   pyruvate + hydroxylamine <=> H2O + pyruvate oxime  (intracellular)

581. MNXR55516_i, EC 1.1.5.3, 1.1.99.5
   Ubiquinone-8 + sn-glycerol 3-phosphate(2-) <=> ubiquinol-8 + glycerone phosphate  (intracellular)
   Genes: MetaCyc_GJIC_2861_MONOMER or MetaCyc_GJIC_200_MONOMER

582. Phosphoenolpyruvate:glycerone phosphotransferase, EC 2.7.1.121
   pyruvate + glycerone phosphate <=> glycerone + phosphoenolpyruvate  (intracellular)
   Genes: MetaCyc_GJIC_1673_MONOMER or MetaCyc_GJIC_1675_MONOMER

583. MNXR61613_i, EC 2.7.3.9
   pyruvate + 3'-phospho-L-histidine <=> a [protein]-L-histidine + phosphoenolpyruvate  (intracellular)
   Genes: MetaCyc_GJIC_1702_MONOMER

584. MNXR19579_i, EC 2.7.13.3
   H(+) + a protein N-phospho-L-histidine + ADP <=> ATP + a [protein]-L-histidine  (intracellular)
   Genes: MetaCyc_GJIC_1930_MONOMER

585. MNXR22911_i, EC 4.2.1.119
   H2O + a trans-2-enoyl-CoA <=> a (3R)-3-hydroxyacyl-CoA  (intracellular)
   Genes: MetaCyc_GJIC_2238_MONOMER or MetaCyc_GJIC_3086_MONOMER or MetaCyc_GJIC_17_MONOMER or MetaCyc_GJIC_434_MONOMER or MetaCyc_GJIC_1878_MONOMER or MetaCyc_GJIC_2013_MONOMER

586. MNXR22956_i, EC 4.2.1.17
   a cis-2-enoyl-CoA + H2O <=> a (3R)-3-hydroxyacyl-CoA  (intracellular)
   Genes: MetaCyc_GJIC_2238_MONOMER or MetaCyc_GJIC_3086_MONOMER or MetaCyc_GJIC_17_MONOMER or MetaCyc_GJIC_434_MONOMER or MetaCyc_GJIC_1878_MONOMER or MetaCyc_GJIC_2013_MONOMER

587. MNXR20332_i, EC 5.3.3.8
   a cis-3-enoyl-CoA <=> a trans-2-enoyl-CoA  (intracellular)
   Genes: MetaCyc_GJIC_2788_MONOMER

588. 2-Acetolactate pyruvate-lyase (carboxylating), EC 2.2.1.6
   pyruvate + 2-Hydroxyethyl-ThPP <=> H(+) + 2-acetyllactate + Thiamine diphosphate  (intracellular)
   Genes: BSUIS_A1439 or BSUIS_A1440

589. MNXR57101_i, EC 2.7.6.2
   H(+) + AMP + Thiamine diphosphate <=> ATP + thiamine(1+)  (intracellular)
   Genes: MetaCyc_GJIC_3236_MONOMER

590. MNXR5047_i, EC 3.1.3.2
   H2O + thiamine(1+) monophosphate(2-) <=> thiamine(1+) + phosphate  (intracellular)

591. MNXR444_i, EC 4.2.1.3
   H2O + cis-aconitate(3-) <=> D-threo-isocitrate(3-)  (intracellular)
   Genes: MetaCyc_GJIC_96_MONOMER

592. RXN-14047
   citrate <=> D-threo-isocitrate(3-)  (intracellular)
   Genes: MetaCyc_GJIC_96_MONOMER

593. MNXR22800_i
   2 a biotinylated [BCCP monomer] <=> a biotinylated [BCCP dimer]  (intracellular)

594. MNXR62026_i, EC 2.1.2.9
   (6S)-5,6,7,8-tetrahydrofolate + N-formylmethionyl-tRNA(fMet) <=> 10-formyltetrahydrofolate(2-) + L-methionyl-tRNA(fMet)  (intracellular)
   Genes: MetaCyc_GJIC_3032_MONOMER

595. MNXR61965_i, EC 5.3.1.12
   keto-D-fructuronate <=> D-glucuronate  (intracellular)
   Genes: MetaCyc_GJIC_2807_MONOMER

596. MNXR63856_i
   sn-glycerol 1-phosphate(2-) + a diacylglycerol prolipoprotein <=> a prolipoprotein + sn-glycerol 3-phosphate(2-)  (intracellular)
   Genes: MetaCyc_GJIC_1576_MONOMER

597. MNXR61880_i, EC 2.3.2.8
   protein polypeptide chain + Arg-tRNA(Arg) <=> tRNA(Arg) + a [protein]-L-arginine  (intracellular)
   Genes: MetaCyc_GJIC_782_MONOMER

598. ATP:protein phosphotransferase, EC 2.7.1.13, 2.7.11.1, 2.7.11.10, 2.7.11.11, 2.7.11.12, 2.7.11.13, 2.7.11.17, 2.7.11.21, 2.7.11.22, 2.7.11.24, 2.7.11.25, 2.7.11.30, 2.7.11.8, 2.7.11.9, 2.7.12.1, 2.7.12.2
   ATP + protein polypeptide chain <=> a phosphoprotein + ADP  (intracellular)
   Genes: MetaCyc_GJIC_1454_MONOMER or MetaCyc_GJIC_1836_MONOMER or MetaCyc_GJIC_1925_MONOMER

599. 3-mercaptopyruvate:cyanide sulfurtransferase, EC 2.8.1.2
   H(+) + pyruvate + isothiocyanic acid <=> H(+) + 3-mercaptopyruvate + hydrogen cyanide  (intracellular)
   Genes: MetaCyc_GJIC_1090_MONOMER

600. citrate hydroxymutase, EC 4.2.1.3
   isocitrate(3-) <=> citrate  (intracellular)
   Genes: BSUIS_A0097

601. 3-isopropylmalate dehydratase, EC 4.2.1.33
   (2S)-2-isopropylmalate(2-) <=> (2R,3S)-3-isopropylmalate(2-)  (intracellular)
   Genes: BSUIS_A1746 or BSUIS_B0875 or MetaCyc_GJIC_2878_MONOMER or MetaCyc_GJIC_1737_MONOMER

602. MNXR61823_i, EC 3.7.1.8
   H(+) + benzoate + 2-Hydroxy-2,4-pentadienoate <=> 2,6-dioxo-6-phenylhexa-3-enoate + H2O  (intracellular)

603. MNXR62925_i
   2,6-dioxo-6-phenylhexa-3-enoate <=> 2,6-Dioxo-6-phenylhexa-3-enoate  (intracellular)

604. MNXR62032_i, EC 5.1.99.1
   (S)-methylmalonyl-CoA <=> (R)-methylmalonyl-CoA  (intracellular)
   Genes: MetaCyc_GJIC_849_MONOMER

605. MNXR26369_i, EC 6.3.2.10
   H(+) + UDP-N-acetylmuramoyl-L-alanyl-gamma-D-glutamyl-L-lysyl-D-alanyl-D-alanine(3-) + ADP + phosphate <=> ATP + D-alanyl-D-alanine + UDP-N-acetylmuramoyl-L-alanyl-D-gamma-glutamyl-L-lysine(3-)  (intracellular)
   Genes: MetaCyc_GJIC_1478_MONOMER

606. MNXR37313_i
   beta-D-glucose 1-phosphate(2-) <=> alpha-D-glucose 1-phosphate(2-)  (intracellular)

607. MNXR63885_i, EC 2.4.1.1
   phosphate + alpha-D-glucose <=> alpha-D-glucose 1-phosphate(2-) + alpha-D-glucose  (intracellular)
   Genes: MetaCyc_GJIC_1925_MONOMER

608. MNXR39720_i, EC 3.2.1.20
   H2O + alpha-maltotriose <=> beta-maltose + alpha-D-glucose  (intracellular)

609. MNXR39730_i, EC 2.4.1.25
   beta-D-glucose + alpha-maltotetraose <=> alpha-maltotriose + beta-maltose  (intracellular)

610. MNXR39737_i, EC 2.4.1.1
   alpha-maltotriose + alpha-D-glucose 1-phosphate(2-) <=> alpha-maltotetraose + phosphate  (intracellular)
   Genes: MetaCyc_GJIC_1925_MONOMER

611. MNXR37145_i, EC 2.4.1.1
   alpha-maltotetraose + alpha-D-glucose 1-phosphate(2-) <=> glycogen + phosphate  (intracellular)
   Genes: MetaCyc_GJIC_1925_MONOMER

612. MNXR61973_i, EC 2.4.1.1
   limit dextrin + alpha-D-glucose 1-phosphate(2-) <=> glycogen + phosphate  (intracellular)
   Genes: MetaCyc_GJIC_1925_MONOMER

613. MNXR63884_i, EC 3.2.1.33
   H2O + limit dextrin <=> alpha-maltotetraose + a debranched limit dextrin  (intracellular)

614. MNXR19762_i, EC 3.2.1.33
   beta-D-glucose + a debranched limit dextrin <=> a limit dextrin with short branches + H2O  (intracellular)

615. MNXR63669_i, EC 2.4.1.25
   limit dextrin <=> a limit dextrin with short branches  (intracellular)

616. MNXR37839_i, EC 2.4.1.1
   alpha-D-glucose 1-phosphate(2-) <=> a debranched limit dextrin + phosphate  (intracellular)
   Genes: MetaCyc_GJIC_1925_MONOMER

617. MNXR37560_i, EC 2.4.1.1
   a linear malto-oligosaccharide + phosphate <=> a linear malto-oligosaccharide + alpha-D-glucose 1-phosphate(2-)  (intracellular)
   Genes: MetaCyc_GJIC_1925_MONOMER

618. 1,4-alpha-D-Glucan:orthophosphate alpha-D-glucosyltransferase, EC 2.4.1.1
   linear maltodextrin + phosphate <=> linear maltodextrin + alpha-D-glucose 1-phosphate(2-)  (intracellular)
   Genes: MetaCyc_GJIC_1925_MONOMER

619. MNXR37629_i, EC 2.4.1.1
   a long-linear glucan + phosphate <=> a long-linear glucan + alpha-D-glucose 1-phosphate(2-)  (intracellular)
   Genes: MetaCyc_GJIC_1925_MONOMER

620. D-Glucose-1-phosphate phosphohydrolase, EC 3.1.3.10
   H2O + alpha-D-glucose 1-phosphate(2-) <=> D-glucopyranose + phosphate  (intracellular)

621. MNXR61962_i, EC 5.3.1.5
   D-glucopyranose <=> keto-D-fructose  (intracellular)
   Genes: MetaCyc_GJIC_571_MONOMER

622. MNXR37417_i, EC 2.7.1.4
   H(+) + ADP + beta-D-fructofuranose 6-phosphate(2-) <=> keto-D-fructose + ATP  (intracellular)
   Genes: MetaCyc_GJIC_119_MONOMER

623. MNXR22554_i, EC 3.5.3.1
   H(+) + urea + L-canaline <=> L-canavanine + H2O  (intracellular)
   Genes: MetaCyc_GJIC_2896_MONOMER

624. MNXR48354_i, EC 5.4.99.12
   a tRNA pseudouridine38-40 <=> a tRNA uridine38-40  (intracellular)
   Genes: MetaCyc_GJIC_3031_MONOMER or MetaCyc_GJIC_3134_MONOMER or MetaCyc_GJIC_1034_MONOMER or MetaCyc_GJIC_1995_MONOMER

625. MNXR2850_i, EC 5.3.1.12
   D-galacturonate <=> D-tagaturonate  (intracellular)
   Genes: MetaCyc_GJIC_2807_MONOMER

626. MNXR63871_i
   ADP + single-stranded DNA + phosphate <=> a supercoiled duplex DNA + ATP  (intracellular)
   Genes: MetaCyc_GJIC_2586_MONOMER or MetaCyc_GJIC_472_MONOMER or MetaCyc_GJIC_1455_MONOMER

627. MNXR56429_i, EC 3.1.3.3
   H(+) + serine zwitterion + phosphate <=> H(+) + O-phosphonatooxyserine(2-) + H2O  (intracellular)
   Genes: MetaCyc_GJIC_1430_MONOMER

628. MNXR61609_i, EC 2.7.1.156
   H(+) + a purine diphosphate + adenosylcobinamide phosphate(1-) <=> a purine triphosphate + adenosylcobinamide  (intracellular)
   Genes: MetaCyc_GJIC_1349_MONOMER

629. MNXR22021_i, EC 3.1.1.1
   H2O + salicyl-6-hydroxy-2-cyclohexene-on-oyl <=> H(+) + salicyl alcohol + 6-hydroxy-2-cyclohexen-one-carboxylate  (intracellular)
   Genes: MetaCyc_GJIC_1332_MONOMER

630. MNXR22022_i, EC 3.1.1.1
   H2O + benzyl-6-hydroxy-2-cyclohexene-on-oyl <=> H(+) + benzyl alcohol + 6-hydroxy-2-cyclohexen-one-carboxylate  (intracellular)
   Genes: MetaCyc_GJIC_1332_MONOMER

631. MNXR20373_i, EC 2.7.1.6
   H(+) + alpha-D-galactose 1-phosphate(2-) + ADP <=> ATP + alpha-D-galactose  (intracellular)

632. MNXR8754_i, EC 5.1.3.3, 5.1.3.-
   beta-D-galactose <=> alpha-D-galactose  (intracellular)
   Genes: MetaCyc_GJIC_887_MONOMER

633. MNXR63182_i, EC 3.1.2.4
   H2O + 3-hydroxy-isobutyryl-CoA <=> H(+) + CoA + 3-hydroxy-2-isobutyrate  (intracellular)
   Genes: MetaCyc_GJIC_785_MONOMER

634. MNXR49556_i
   an epoxyqueuosine34 in tRNA <=> queuosine at position 34 of a tRNA  (intracellular)
   Genes: MetaCyc_GJIC_3043_MONOMER

635. MNXR24149_i, EC 3.5.2.-
   H2O + phenylhydantoin <=> corresponding carbamoyl amino acid  (intracellular)
   Genes: MetaCyc_GJIC_300_MONOMER

636. MNXR9565_i, EC 1.14.11.34
   H(+) + H2O + guanidine + (S)-1-pyrroline-5-carboxylate <=> H(+) + N(omega)-hydroxyarginine  (intracellular)

637. MNXR23435_i, EC 3.1.3.1
   ethanol + phosphate <=> ethyl phosphate(2-) + H2O  (intracellular)
   Genes: MetaCyc_GJIC_1239_MONOMER

638. MNXR20666_i, EC 3.1.3.48
   H2O + a protein-L-tyrosine phosphate <=> a [protein]-L-tyrosine + phosphate  (intracellular)
   Genes: MetaCyc_GJIC_86_MONOMER or MetaCyc_GJIC_271_MONOMER

639. (S)-4-Hydroxymandelate racemase, EC 5.1.2.2
   (S)-4-hydroxymandelate <=> (R)-4-hydroxymandelate  (intracellular)
   Genes: MetaCyc_GJIC_237_MONOMER

640. MNXR20792_i
   (S)-4,5-dihydroxypentane-2,3-dione <=> (2S,4S)-2-methyl-2,4-dihydroxydihydrofuran-3-one  (intracellular)

641. MNXR20794_i
   H2O + (2S,4S)-2-methyl-2,4-dihydroxydihydrofuran-3-one <=> (2S,4S)-2-methyl-2,3,3,4-tetrahydroxytetrahydrofuran  (intracellular)

642. MNXR63002_i
   2-Hydroxy-2,4-pentadienoate <=> (3Z)-2-oxopent-3-enoate  (intracellular)

643. MNXR62124_i
   (S)-4,5-dihydroxypentane-2,3-dione <=> (2R,4S)-2-methyl-2,4-dihydroxydihydrofuran-3-one  (intracellular)

644. MNXR62125_i
   H2O + (2R,4S)-2-methyl-2,4-dihydroxydihydrofuran-3-one <=> (2R,4S)-2-methyltetrahydrofuran-2,3,3,4-tetrol  (intracellular)

645. MNXR20567_i, EC 2.7.1.59
   H(+) + N-acetyl-D-glucosamine 6-phosphate + ADP <=> N-acetyl-beta-D-glucosamine + ATP  (intracellular)

646. MNXR63890_i, EC 3.2.1.52
   N-acetyl-beta-D-glucosamine + 1,6-anhydro-N-acetyl-beta-muramate <=> N-acetyl-β-D-glucosamine(anhydrous)-N-acetylmuramate + H2O  (intracellular)
   Genes: MetaCyc_GJIC_909_MONOMER

647. MNXR24228_i, EC 3.5.1.28
   GlcNAc-1,6-anhMurNAc-L-Ala-γ-D-Glu-DAP-D-Ala + H2O <=> N-acetyl-β-D-glucosamine(anhydrous)-N-acetylmuramate + L-alanyl-gamma-D-glutamyl-meso-diaminopimelate-D-alanine  (intracellular)
   Genes: MetaCyc_GJIC_946_MONOMER

648. MNXR19906_i, EC 3.4.21.88
   cleaved repressor LexA <=> repressor LexA  (intracellular)
   Genes: MetaCyc_GJIC_1183_MONOMER

649. MNXR49336_i, EC 5.2.1.8
   peptidylproline (ω = 180) <=> peptidylproline (ω = 0)  (intracellular)
   Genes: MetaCyc_GJIC_1131_MONOMER or MetaCyc_GJIC_1132_MONOMER or MetaCyc_GJIC_1178_MONOMER

650. MNXR61838_i, EC 5.99.1.3
   ATP + double-stranded DNA <=> a negatively supercoiled DNA + ADP + phosphate  (intracellular)
   Genes: MetaCyc_GJIC_129_MONOMER or MetaCyc_GJIC_1137_MONOMER

651. MNXR20040_i, EC 5.99.1.2
   a negatively supercoiled DNA <=> a relaxed DNA  (intracellular)
   Genes: MetaCyc_GJIC_2597_MONOMER or MetaCyc_GJIC_2610_MONOMER or MetaCyc_GJIC_781_MONOMER

652. Adenosine 3',5'-bisphosphate 3'-phosphohydrolase, EC 3.1.3.7
   H2O + adenosine 3',5'-bisphosphate <=> AMP + phosphate  (intracellular)
   Genes: MetaCyc_GJIC_194_MONOMER

653. MNXR9339_i, EC 3.1.3.73
   H2O + adenosylcobalamin 5'-phosphate <=> adenosylcobalamin + phosphate  (intracellular)

654. MNXR62102_i, EC 2.5.1.17
   ATP + cob(I)yrinate a,c-diamide <=> adenosylcob(III)yrinate a,c-diamide + triphosphate(4-)  (intracellular)
   Genes: MetaCyc_GJIC_1346_MONOMER or MetaCyc_GJIC_1806_MONOMER

655. MNXR63918_i, EC 3.1.2.-
   H2O + 3-trans,5-cis-tetradecadienoyl-CoA <=> H(+) + CoA + 3-trans,5-cis-tetradecadienoate  (intracellular)

656. MNXR63919_i
   3-trans,5-cis-tetradecadienoyl-CoA <=> 2-trans,5-cis-tetradecadienoyl-CoA  (intracellular)

657. MNXR24269_i
   H2O + 2-trans,5-cis-tetradecadienoyl-CoA <=> 3-hydroxy-5-cis-tetradecenoyl-CoA  (intracellular)
   Genes: MetaCyc_GJIC_2238_MONOMER or MetaCyc_GJIC_3086_MONOMER or MetaCyc_GJIC_17_MONOMER or MetaCyc_GJIC_434_MONOMER or MetaCyc_GJIC_1878_MONOMER or MetaCyc_GJIC_2013_MONOMER

658. MNXR20028_i, EC 4.2.99.18
   a 3'-terminal unsaturated sugar + a 5'-phosphopolynucleotide <=> a DNA containing abasic site  (intracellular)
   Genes: MetaCyc_GJIC_166_MONOMER

659. MNXR21669_i, EC 4.2.1.-
   H2O + 5-chloro-4-hydroxy-2-oxopentanoate <=> 5-chloro-5-deoxy-D-ribonate  (intracellular)
   Genes: MetaCyc_GJIC_2936_MONOMER or MetaCyc_GJIC_102_MONOMER

660. MNXR61477_i, EC 3.8.1.10, 3.8.1.2
   H2O + an (S)-2-haloacid <=> (R)-2-hydroxyacid + halide  (intracellular)
   Genes: MetaCyc_GJIC_588_MONOMER

661. MNXR5372_i, EC 2.7.1.17
   H(+) + D-xylulose 5-phosphate(2-) + ADP <=> ATP + D-xylulose  (intracellular)
   Genes: MetaCyc_GJIC_572_MONOMER

662. MNXR32942_i, EC 5.3.1.5
   aldehydo-D-xylose <=> D-xylulose  (intracellular)
   Genes: MetaCyc_GJIC_571_MONOMER

663. MNXR62251_i, EC 3.6.1.52
   H2O + 3,5-bis(diphospho)-1D-myo-inositol 1,2,4,6-tetrakisphosphate <=> H(+) + 3-diphospho-1D-myo-inositol 1,2,4,5,6-pentakisphosphate + phosphate  (intracellular)
   Genes: MetaCyc_GJIC_1079_MONOMER

664. MNXR62253_i, EC 3.6.1.52
   H(+) + H2O + 3-diphospho-1D-myo-inositol 1,2,4,5,6-pentakisphosphate <=> 2 H(+) + 1D-myo-inositol hexakisphosphate + phosphate  (intracellular)
   Genes: MetaCyc_GJIC_1079_MONOMER

665. MNXR62252_i, EC 3.6.1.52
   H2O + 1-Diphosinositol pentakisphosphate <=> 5 H(+) + 2 H(+) + 1D-myo-inositol hexakisphosphate + phosphate  (intracellular)
   Genes: MetaCyc_GJIC_1079_MONOMER

666. 5-Diphosphoinositol pentakisphosphate diphosphohydrolase, EC 3.6.1.52
   2 H(+) + 1D-myo-inositol hexakisphosphate + phosphate <=> H(+) + 5-diphospho-1D-myo-inositol pentakisphosphate(13-) + H2O  (intracellular)
   Genes: MetaCyc_GJIC_1079_MONOMER

667. MNXR62246_i, EC 3.6.1.52
   H2O + 1,5-bisdiphosphoinositol-1D-myo-inositol (2,3,4,6)tetrakisphosphate <=> H(+) + 5-diphospho-1D-myo-inositol pentakisphosphate(13-) + phosphate  (intracellular)
   Genes: MetaCyc_GJIC_1079_MONOMER

668. MNXR24190_i, EC 6.5.1.-
   a 3' half-tRNA molecule with a hydroxyl on its 5' end <=> a ligated tRNA  (intracellular)
   Genes: MetaCyc_GJIC_87_MONOMER

669. MNXR37347_i, EC 3.6.1.52
   H2O + a diphospho-1D-myo-inositol tetrakisphosphate <=> H(+) + myo-inositol 1,3,4,5,6-pentakisphosphate(10-) + phosphate  (intracellular)
   Genes: MetaCyc_GJIC_1079_MONOMER

670. RXN-13908
   10-formyltetrahydrofolate-4a-carbinolamine: C20H21N7O8 <=> q-10-formyldihydrofolate: C20H19N7O7 + H2O  (intracellular)
   Genes: MetaCyc_GJIC_85_MONOMER

671. MNXR36949_i, EC 3.6.1.52
   H2O + a pyrophosphate-containing inositol phosphate <=> myo-inositol polyphosphate + phosphate  (intracellular)
   Genes: MetaCyc_GJIC_1079_MONOMER

672. MNXR62250_i, EC 3.6.1.52
   H2O + 1,5-bisdiphosphoinositol-1D-myo-inositol (2,3,4,6)tetrakisphosphate <=> H(+) + phosphate + 1-Diphosinositol pentakisphosphate  (intracellular)
   Genes: MetaCyc_GJIC_1079_MONOMER

673. MNXR24206_i, EC 2.7.7.-
   an insertion sequence element IS30 <=> an insertion sequence IS30 with integrated transposon  (intracellular)
   Genes: MetaCyc_GJIC_2978_MONOMER or MetaCyc_GJIC_552_MONOMER or MetaCyc_GJIC_554_MONOMER or MetaCyc_GJIC_557_MONOMER

674. MNXR24217_i, EC 3.2.1.-
   a peptidoglycan polymer <=> a peptidoglycan polymer with GlcNAc end + a peptidoglycan polymer with 1,6-anhydromuropeptide end  (intracellular)
   Genes: MetaCyc_GJIC_2088_MONOMER or MetaCyc_GJIC_3308_MONOMER or MetaCyc_GJIC_33_MONOMER

675. beta-Lactamhydrolase, EC 3.5.2.6
   beta-lactam + H2O <=> a substituted β-amino acid  (intracellular)
   Genes: MetaCyc_GJIC_1075_MONOMER

676. MNXR62226_i, EC 4.1.2.25
   glycolaldehyde + 2-amino-6-(hydroxymethyl)-7,8-dihydropteridin-4-ol <=> 7,8-dihydromonapterin  (intracellular)
   Genes: MetaCyc_GJIC_1065_MONOMER

677. MNXR20312_i
   a protein with oxidized disulfide bonds <=> a protein with reduced sulfide groups  (intracellular)
   Genes: MetaCyc_GJIC_394_MONOMER or MetaCyc_GJIC_520_MONOMER

678. MNXR2316_i, EC 6.3.3.2
   (6R)-5,10-methenyltetrahydrofolate + ADP + phosphate <=> (6S)-5-formyltetrahydrofolate(2-) + ATP  (intracellular)
   Genes: MetaCyc_GJIC_3202_MONOMER

679. MNXR19655_i, EC 3.1.22.4
   DNA combined with exogenous DNA to form a recombinational junction <=> resolution of recombinational junction formation of two intact strands  (intracellular)
   Genes: MetaCyc_GJIC_3184_MONOMER

680. MNXR20037_i, EC 5.3.3.14
   a cis-Δ3-decenoyl-[acp] <=> a trans-Δ2-decenoyl-[acp]  (intracellular)

681. ATP:1,6-anhydro-N-acetylmuramate 6-phosphotransferase, EC 2.7.1.170
   H2O + 1,6-anhydro-N-acetyl-beta-muramate + ATP <=> H(+) + N-acetyl-beta-muramate 6-phosphate + ADP  (intracellular)
   Genes: MetaCyc_GJIC_958_MONOMER

682. MNXR61712_i, EC 3.2.1.52
   an N-acetyl-β-D-hexosaminide + H2O <=> an N-acetyl-β-D-hexosamine + A  (intracellular)
   Genes: MetaCyc_GJIC_909_MONOMER

683. MNXR62415_i, EC 3.2.1.52
   H2O + an N-acetyl-D-galactosalaminyl-[glycoprotein] <=> Polysaccharide + N-acetyl-beta-D-galactosamine  (intracellular)
   Genes: MetaCyc_GJIC_909_MONOMER

684. MNXR62645_i, EC 3.2.1.52
   H2O + beta-D-GlcpNAc-(1->4)-beta-D-GlcpNAc-(1->4)-beta-D-GlcpNAc <=> N-acetyl-D-glucosamine + N,N'-diacetylchitobiose  (intracellular)
   Genes: MetaCyc_GJIC_909_MONOMER

685. MNXR24324_i, EC 3.1.13.1
   AMP + RNase II substrate with no poly-A tail <=> RNase II poly-A substrate mRNA  (intracellular)
   Genes: MetaCyc_GJIC_726_MONOMER or MetaCyc_GJIC_944_MONOMER

686. MNXR62606_i, EC 3.1.1.29
   H2O + Asn-tRNA(Asn) <=> 2 H(+) + L-asparagine zwitterion + tRNA(Asn)  (intracellular)
   Genes: MetaCyc_GJIC_1584_MONOMER

687. MNXR61873_i, EC 3.1.1.29
   H2O + N-substituted aminoacyl-tRNA <=> an N-substituted amino acid + polynucleotide  (intracellular)
   Genes: MetaCyc_GJIC_1584_MONOMER

688. MNXR63853_i
   polynucleotide <=> tRNA containing 5,6-dihydrouridine  (intracellular)
   Genes: MetaCyc_GJIC_893_MONOMER

689. ATP:D-hexose 6-phosphotransferase, EC 2.7.1.1
   H(+) + D-hexose 6-phosphate + ADP <=> D-hexose + ATP  (intracellular)
   Genes: MetaCyc_GJIC_3047_MONOMER

690. MNXR11325_i, EC 2.7.8.26
   H(+) + GMP(3-) + adenosylcobalamin 5'-phosphate <=> adenosylcobinamide-GDP + alpha-ribazole 5'-phosphate(2-)  (intracellular)
   Genes: MetaCyc_GJIC_896_MONOMER

691. MNXR61487_i, EC 2.1.1.63
   a DNA containing 6-O-methylguanine + peptidyl-cysteine <=> DNA (without 6-O-methylguanine) + a protein-S-methyl-L-cysteine  (intracellular)
   Genes: MetaCyc_GJIC_2884_MONOMER or MetaCyc_GJIC_185_MONOMER or MetaCyc_GJIC_396_MONOMER

692. MNXR63873_i, EC 2.7.7.-
   single-stranded DNA <=> a short RNA Segment  (intracellular)
   Genes: MetaCyc_GJIC_1526_MONOMER

693. RXN-14006
   S-methyl-5-thio-D-ribulose 1-phosphate(2-) <=> 1-methylthio-xylulose 5-phosphate: C6H11O7PS  (intracellular)

694. MNXR24194_i, EC 5.99.1.-
   a DNA segment <=> a DNA segment in reverse orientation  (intracellular)
   Genes: MetaCyc_GJIC_1241_MONOMER or MetaCyc_GJIC_1518_MONOMER

695. BIOMASS_REACTION
   glycine + L-tyrosine zwitterion + L-aspartate(1-) + L-lysinium(1+) + L-threonine zwitterion + L-isoleucine zwitterion + L-leucine zwitterion + L-valine zwitterion + L-argininium(1+) + L-asparagine zwitterion + glutamate(1-) + L-glutamine zwitterion + L-proline + L-histidine zwitterion + L-alanine zwitterion + L-serine + L-cysteine zwitterion + L-methionine zwitterion + L-phenylalanine + L-tryptophan zwitterion + AMP + GMP(3-) + CMP + UMP(2-) + dAMP + dGMP(2-) + dCMP(2-) + dTMP + glycogen + ATP => ADP + phosphate + biomass  (biomass)

696. MNXR20651_i, EC 2.7.4.1
   ATP + long chain polyphosphate <=> long chain polyphosphate + ADP  (intracellular)
   Genes: MetaCyc_GJIC_775_MONOMER

697. MNXR19827_i, EC 3.4.11.-, 3.4.11.2, 3.4.21.-
   polypeptide <=> 2 polypeptide  (intracellular)
   Genes: MetaCyc_GJIC_640_MONOMER